ViNE_precursor (diCenzo-GC/ViNE_Reconstruction): tyrosine biosynthesis III
Organism: an organism or community that the file does not name
7 reactions and 28 genes.

reaction | equation | compartment | EC | gene rule | PMID
arogenate dehydrogenase | Leave_NAD + Leave_CPD-659 → Leave_CARBON-DIOXIDE + Leave_NADH + Leave_TYR | H | - | Leave_MtrunA17Chr3g0114251 or Leave_MtrunA17Chr5g0437791 or Leave_MtrunA17Chr5g0437781 or Leave_MtrunA17Chr4g0064761 | -
arogenate dehydrogenase | Root_NAD + Root_CPD-659 → Root_CARBON-DIOXIDE + Root_NADH + Root_TYR | H | - | Root_MtrunA17Chr3g0114251 or Root_MtrunA17Chr5g0437791 or Root_MtrunA17Chr5g0437781 or Root_MtrunA17Chr4g0064761 | -
arogenate dehydrogenase | NoduleI_NAD + NoduleI_CPD-659 → NoduleI_CARBON-DIOXIDE + NoduleI_NADH + NoduleI_TYR | H | - | NoduleI_MtrunA17Chr3g0114251 or NoduleI_MtrunA17Chr5g0437791 or NoduleI_MtrunA17Chr5g0437781 or NoduleI_MtrunA17Chr4g0064761 | -
arogenate dehydrogenase | NoduleIId_NAD + NoduleIId_CPD-659 → NoduleIId_CARBON-DIOXIDE + NoduleIId_NADH + NoduleIId_TYR | H | - | NoduleIId_MtrunA17Chr3g0114251 or NoduleIId_MtrunA17Chr5g0437791 or NoduleIId_MtrunA17Chr5g0437781 or NoduleIId_MtrunA17Chr4g0064761 | -
arogenate dehydrogenase | NoduleIIp_NAD + NoduleIIp_CPD-659 → NoduleIIp_CARBON-DIOXIDE + NoduleIIp_NADH + NoduleIIp_TYR | H | - | NoduleIIp_MtrunA17Chr3g0114251 or NoduleIIp_MtrunA17Chr5g0437791 or NoduleIIp_MtrunA17Chr5g0437781 or NoduleIIp_MtrunA17Chr4g0064761 | -
arogenate dehydrogenase | NoduleIZ_NAD + NoduleIZ_CPD-659 → NoduleIZ_CARBON-DIOXIDE + NoduleIZ_NADH + NoduleIZ_TYR | H | - | NoduleIZ_MtrunA17Chr3g0114251 or NoduleIZ_MtrunA17Chr5g0437791 or NoduleIZ_MtrunA17Chr5g0437781 or NoduleIZ_MtrunA17Chr4g0064761 | -
arogenate dehydrogenase | NoduleIII_NAD + NoduleIII_CPD-659 → NoduleIII_CARBON-DIOXIDE + NoduleIII_NADH + NoduleIII_TYR | H | - | NoduleIII_MtrunA17Chr3g0114251 or NoduleIII_MtrunA17Chr5g0437791 or NoduleIII_MtrunA17Chr5g0437781 or NoduleIII_MtrunA17Chr4g0064761 | -

Genes: Leave_MtrunA17Chr3g0114251, Leave_MtrunA17Chr5g0437791, Leave_MtrunA17Chr5g0437781, Leave_MtrunA17Chr4g0064761, Root_MtrunA17Chr3g0114251, Root_MtrunA17Chr5g0437791, Root_MtrunA17Chr5g0437781, Root_MtrunA17Chr4g0064761, NoduleI_MtrunA17Chr3g0114251, NoduleI_MtrunA17Chr5g0437791, NoduleI_MtrunA17Chr5g0437781, NoduleI_MtrunA17Chr4g0064761, NoduleIId_MtrunA17Chr3g0114251, NoduleIId_MtrunA17Chr5g0437791, NoduleIId_MtrunA17Chr5g0437781, NoduleIId_MtrunA17Chr4g0064761, NoduleIIp_MtrunA17Chr3g0114251, NoduleIIp_MtrunA17Chr5g0437791, NoduleIIp_MtrunA17Chr5g0437781, NoduleIIp_MtrunA17Chr4g0064761, NoduleIZ_MtrunA17Chr3g0114251, NoduleIZ_MtrunA17Chr5g0437791, NoduleIZ_MtrunA17Chr5g0437781, NoduleIZ_MtrunA17Chr4g0064761, NoduleIII_MtrunA17Chr3g0114251, NoduleIII_MtrunA17Chr5g0437791, NoduleIII_MtrunA17Chr5g0437781, NoduleIII_MtrunA17Chr4g0064761